One subsystem of AGORA 1.03 Microbacterium oleivorans NBRC 103075, a genome-scale metabolic model of Microbacterium oleivorans NBRC 103075: 6 reactions and 7 genes.

1. Propanoate:CoA ligase (AMP-forming) irreversible
   ATP + H+ + propionate → Propinol adenylate + Diphosphate  (cytosol)
   Genes: g.241914.CDS.2176 or g.241914.CDS.857

2. Propinol Adenylate:Coa Ligase (AMP-Forming) Ec:6.2.1.17 Ec:6.2.1.1
   Propinol adenylate + CoA ⇌ AMP + H+ + Propanoyl-CoA  (cytosol)
   Genes: g.241914.CDS.857 or g.241914.CDS.2176

3. D-Glyceraldehyde:NAD+ Oxidoreductase Ec:1.2.1.3
   D-Glyceraldehyde + H2O + NAD+ ⇌ D-glycerate + 2 H+ + NADH  (cytosol)
   Genes: g.241914.CDS.975 or g.241914.CDS.1280

4. ATP:(R)-Glycerate 3-Phosphotransferase Ec:2.7.1.31
   ATP + D-glycerate → 3-Phospho-D-glycerate + ADP + H+  (cytosol)
   Genes: g.241914.CDS.26 or g.241914.CDS.342

5. Isocitrate:NADP+ Oxidoreductase (Decarboxylating) Ec:1.1.1.42
   Isocitrate + NADP+ ⇌ oxalatosuccinate(3-) + H+ + NADPH  (cytosol)
   Genes: g.241914.CDS.2016

6. Oxalosuccinate:NADP+ Oxidoreductase (Decarboxylating) Ec:1.1.1.42
   oxalatosuccinate(3-) + H+ → 2-Oxoglutarate + CO2  (cytosol)
   Genes: g.241914.CDS.2016

Subsystem: Unassigned